One subsystem of Path2Models BMID000000142367, a genome-scale metabolic model of Escherichia coli O18:K1:H7 (strain IHE3034 / ExPEC): 7 reactions and 15 genes.
The model assigns no subsystems; reactions are grouped by the KEGG pathway of their KEGG reaction, so a group may be only a fragment of its pathway. Arrows are two-way because the pipeline did not curate directions.

reaction | equation | compartment | EC | gene rule | PMID
ATP:D-glucose 6-phosphotransferase | H(+) + beta-D-glucose 6-phosphate(2-) + ADP ⇌ ATP + D-glucopyranose | intracellular | 2.7.1.1, 2.7.1.2 | ECOK1_2704 | -
1D-myo-Inositol 3-phosphate phosphohydrolase | H2O + 1D-myo-inositol 3-phosphate(2-) ⇌ myo-inositol + phosphate | intracellular | 3.1.3.25 | ECOK1_2882 | -
dTDP-6-deoxy-L-talose:NADP+ 4-oxidoreductase | H(+) + dTDP-4-dehydro-6-deoxy-L-mannose(2-) + NADPH ⇌ NADP(+) + dTDP-6-deoxy-beta-L-mannose | intracellular | 1.1.1.133, 1.1.1.134 | ECOK1_2268 or MetaCyc_GI9T_2268_MONOMER | -
dTDP-4-dehydro-6-deoxy-D-glucose 3,5-epimerase | dTDP-4-dehydro-6-deoxy-L-mannose(2-) ⇌ dTDP-4-dehydro-6-deoxy-alpha-D-glucose | intracellular | 5.1.3.13 | ECOK1_2266 or MetaCyc_GI9T_2266_MONOMER | -
dTDPglucose 4,6-hydro-lyase | H2O + dTDP-4-dehydro-6-deoxy-alpha-D-glucose ⇌ dTDP-alpha-D-glucose | intracellular | 4.2.1.46 | ECOK1_2269 or ECOK1_4234 or MetaCyc_GI9T_2269_MONOMER or MetaCyc_GI9T_4232_MONOMER | -
dTTP:alpha-D-glucose-1-phosphate thymidylyltransferase | H(+) + diphosphate(3-) + dTDP-alpha-D-glucose ⇌ H(+) + dTTP(3-) + alpha-D-glucose 1-phosphate(2-) | intracellular | 2.7.7.24, 2.7.7.33 | ECOK1_2267 or ECOK1_4235 or MetaCyc_GI9T_2267_MONOMER or MetaCyc_GI9T_4233_MONOMER | -
alpha-D-Glucose 1-phosphate 1,6-phosphomutase | beta-D-glucose 6-phosphate(2-) ⇌ alpha-D-glucose 1-phosphate(2-) | intracellular | 5.4.2.2, 5.4.2.5 | ECOK1_0699 | -

Genes: ECOK1_2704, ECOK1_2882, ECOK1_2268, MetaCyc_GI9T_2268_MONOMER, ECOK1_2266, MetaCyc_GI9T_2266_MONOMER, ECOK1_2269, ECOK1_4234, MetaCyc_GI9T_2269_MONOMER, MetaCyc_GI9T_4232_MONOMER, ECOK1_2267, ECOK1_4235, MetaCyc_GI9T_2267_MONOMER, MetaCyc_GI9T_4233_MONOMER, ECOK1_0699

Subsystem: Streptomycin biosynthesis